One subsystem of Staphylococcus_warneri (ChildrenGutMicrobialGEMs), a genome-scale metabolic model of Staphylococcus warneri: 23 reactions.

- H+ + L-Arginine → CO2 + Agmatine in the cytosol. L-Arginine carboxy-lyase (EC 4.1.1.19), no gene assigned.
- 2-Oxoglutarate + N-Acetylornithine ⇌ L-Glutamate + 2-Acetamido-5-oxopentanoate in the cytosol. N2-Acetyl-L-ornithine:2-oxoglutarate aminotransferase (EC 2.6.1.11), no gene assigned.
- Acetyl-CoA + L-Glutamate → H+ + CoA + N-Acetyl-L-glutamate in the cytosol. Acetyl-CoA:L-glutamate N-acetyltransferase (EC 2.3.1.1), no gene assigned.
- L-Glutamate + N-Acetylornithine ⇌ Ornithine + N-Acetyl-L-glutamate in the cytosol. N2-Acetyl-L-ornithine:L-glutamate N-acetyltransferase (EC 2.3.1.35), no gene assigned.
- Ornithine → H+ + L-Proline + NH3 in the cytosol. L-Ornithine ammonia-lyase(cyclizing) (EC 4.3.1.12), no gene assigned.
- NAD + L-Proline ⇌ H+ + NADH + 1-Pyrroline-5-carboxylate in the cytosol. L-Proline:NAD+ 5-oxidoreductase (EC 1.5.1.2), no gene assigned.
- NADP + L-Proline ⇌ H+ + NADPH + 1-Pyrroline-5-carboxylate in the cytosol. L-Proline:NADP+ 5-oxidoreductase (EC 1.5.1.2), no gene assigned.
- Carbamoylphosphate + Ornithine → 2 H+ + Phosphate + Citrulline in the cytosol. Carbamoyl-phosphate:L-ornithine carbamoyltransferase (EC 2.1.3.3), no gene assigned.
- 2 H2O + NADP + 2 Citrulline + 2 NO → H+ + NADPH + 2 O2 + 2 N-(omega)-Hydroxyarginine in the cytosol. N-(omega)-Hydroxyarginine,NADPH:oxygen oxidoreductase(nitric-oxide-forming) (EC 1.14.13.39), encoded by unknown gene.
- H2O + N-Acetylornithine ⇌ Acetate + Ornithine in the cytosol. N2-Acetyl-L-ornithine amidohydrolase (EC 3.5.1.14), no gene assigned.
- H+ + Ornithine → CO2 + Putrescine in the cytosol. L-Ornithine carboxy-lyase (EC 4.1.1.17), encoded by unknown gene.
- H+ + ATP + N-Acetyl-L-glutamate ⇌ ADP + n-acetylglutamyl-phosphate in the cytosol. ATP:N-acetyl-L-glutamate 5-phosphotransferase (EC 2.7.2.8), no gene assigned.
- NADPH + n-acetylglutamyl-phosphate → Phosphate + NADP + 2-Acetamido-5-oxopentanoate in the cytosol. N-Acetyl-L-glutamate-5-semialdehyde:NADP+ 5-oxidoreductase (EC 1.2.1.38), no gene assigned.
- H2O + NAD + L-Glutamate5-semialdehyde → 2 H+ + NADH + L-Glutamate in the cytosol. L-Glutamate 5-semialdehyde:NAD+ oxidoreductase (EC 1.5.1.12), no gene assigned.
- H2O + 4-Guanidinobutanamide → NH3 + 4-Guanidinobutanoate in the cytosol. 4-Guanidinobutanamide amidohydrolase (EC 3.5.1.4), no gene assigned.
- L-Arginine + NADPH + O2 → H2O + NADP + N-(omega)-Hydroxyarginine in the cytosol. L-Arginine,NADPH:oxygen oxidoreductase (nitric-oxide-forming) (EC 1.14.13.39), no gene assigned.
- L-Arginine + H2O → NH3 + Citrulline in the cytosol. L-Arginine iminohydrolase (EC 3.5.3.6), no gene assigned.
- 3 H+ + H2O + Allophanate → 2 CO2 + 2 NH3 in the cytosol. Urea-1-carboxylate amidohydrolase (EC 3.5.1.54), no gene assigned.
- H2O + NADP + 4-Aminobutanal → 2 H+ + NADPH + GABA in the cytosol. 4-Aminobutyraldehyde:NAD+ oxidoreductase (EC 1.2.1.3), no gene assigned.
- L-Arginine + H2O → Ornithine + Urea in the cytosol. L-Arginine amidinohydrolase (EC 3.5.3.1), no gene assigned.
- H2O + NAD + 4-Aminobutanal → 2 H+ + NADH + GABA in the cytosol. 4-aminobutanal:NAD+ 1-oxidoreductase (EC 1.2.1.-), no gene assigned.
- FAD + trans-4-Hydroxy-L-proline ⇌ FADH2 + 3-Hydroxy-L-1-pyrroline-5-carboxylate in the cytosol. trans-4-Hydroxy-L-proline:NAD+ oxidoreductase (EC 1.5.-.-), no gene assigned.
- L-Glutamate5-semialdehyde → H+ + H2O + 1-Pyrroline-5-carboxylate in the cytosol. L-glutamate 5-semialdehyde dehydratase (spontaneous), encoded by unknown gene.

Subsystem: Arginine and proline metabolism